A KEGG organism pathway
Organism: Roseateles sp. MS654 (Prokaryotes > Bacteria > Betaproteobacteria > Roseateles)
Projected from a reference pathway through KEGG orthologs, so not all of it need apply to this organism.
Only part of this genome's gene assignments is listed here.

[Reactions]
* L-Alanine <=> D-Alanine (R00401, EC 5.1.1.1). Catalysed by alanine racemase: alr (ACO228_19475).
* D-Glutamate => UDP-N-acetylmuramoyl-L-alanyl-D-glutamate. ATP + UDP-N-acetylmuramoyl-L-alanine + D-Glutamate <=> ADP + Orthophosphate + UDP-N-acetylmuramoyl-L-alanyl-D-glutamate (R02783, EC 6.3.2.9). Catalysed by UDP-N-acetylmuramoylalanine--D-glutamate ligase: murD (ACO228_12405).
* L-Glutamate <=> D-Glutamate (R00260, EC 5.1.1.3). Catalysed by glutamate racemase: murI (ACO228_10450).
* LL-2,6-Diaminoheptanedioate <=> meso-2,6-Diaminoheptanedioate (R02735, EC 5.1.1.7). Catalysed by diaminopimelate epimerase: dapF (ACO228_16755).

This pathway is D-Amino acid metabolism - Roseateles sp. MS654.
KEGG pathway roj00470
Class: Metabolism > Metabolism of other amino acids
